One subsystem of KBase model GCF_000026345.1, a genome-scale metabolic model of Escherichia coli IAI39: 60 reactions and 42 genes.
The model file names no subsystems; reactions are grouped by the subsystem or pathway that their identifiers have in BiGG, VMH, KEGG or MetaCyc, so a group may be only a fragment of its pathway.

reaction | equation | compartment | EC | gene rule | PMID
ATP:CMP phosphotransferase | ATP + CMP + H+ <=> ADP + CDP | cytosol | 2.7.4.14, 2.7.4.25 | ECIAI39_2237 | -
2'-Deoxycytidine diphosphate:oxidized-thioredoxin 2'-oxidoreductase | CDP + trdrd => H2O + dCDP + trdox | cytosol | 1.17.4.1 | ECIAI39_2377 or (ECIAI39_2864 and ECIAI39_2865 and ECIAI39_2866) or ECIAI39_2376 | -
ATP:dCDP phosphotransferase | ATP + dCDP <=> ADP + dCTP | cytosol | 2.7.4.6 | ECIAI39_2719 | -
dCTP:cytidine 5'-phosphotransferase | dCTP + Cytidine <=> CMP + H+ + dCDP | cytosol | 2.7.1.48 | ECIAI39_0947 | -
ATP:dCMP phosphotransferase | ATP + H+ + dCMP <=> ADP + dCDP | cytosol | 2.7.4.14, 2.7.4.25 | ECIAI39_2237 | -
dCTP:uridine 5'-phosphotransferase | Uridine + dCTP <=> H+ + UMP + dCDP | cytosol | 2.7.1.48 | ECIAI39_0947 | -
dATP:uridine 5'-phosphotransferase | dATP + Uridine <=> H+ + UMP + dADP | cytosol | 2.7.1.48 | ECIAI39_0947 | -
dTTP:uridine 5'-phosphotransferase | Uridine + TTP <=> H+ + UMP + dTDP | cytosol | 2.7.1.48 | ECIAI39_0947 | -
Uridine 5'-monophosphate phosphohydrolase | H2O + UMP => Phosphate + Uridine | cytosol | 3.1.3.5 | ECIAI39_3052 and ECIAI39_3048 and ECIAI39_3051 | -
UTP:uridine 5'-phosphotransferase | UTP + Uridine <=> UDP + H+ + UMP | cytosol | 2.7.1.48 | ECIAI39_0947 | -
dGTP:uridine 5'-phosphotransferase | dGTP + Uridine <=> H+ + UMP + dGDP | cytosol | 2.7.1.48 | ECIAI39_0947 | -
GTP:uridine 5'-phosphotransferase | GTP + Uridine <=> GDP + H+ + UMP | cytosol | 2.7.1.48 | ECIAI39_0947 | -
ATP:uridine 5'-phosphotransferase | ATP + Uridine <=> ADP + H+ + UMP | cytosol | 2.7.1.48 | ECIAI39_0947 | -
dUTP:uridine 5'-phosphotransferase | Uridine + dUTP <=> H+ + UMP + dUDP | cytosol | 2.7.1.48 | ECIAI39_0947 | -
ITP:uridine 5'-phosphotransferase | ITP + Uridine <=> H+ + IDP + UMP | cytosol | 2.7.1.48 | ECIAI39_0947 | -
ITP:cytidine 5'-phosphotransferase | ITP + Cytidine <=> CMP + H+ + IDP | cytosol | 2.7.1.48 | ECIAI39_2237 | -
dUTP:cytidine 5'-phosphotransferase | dUTP + Cytidine <=> CMP + H+ + dUDP | cytosol | 2.7.1.48 | ECIAI39_0947 | -
ATP:dUDP phosphotransferase | ATP + dUDP <=> ADP + dUTP | cytosol | 2.7.4.6 | ECIAI39_2719 | -
dUTP nucleotidohydrolase | H2O + dUTP => PPi + 2 H+ + dUMP | cytosol | 3.6.1.19, 3.6.1.23 | ECIAI39_4158 | -
ATP:deoxyuridine 5'-phosphotransferase | ATP + Deoxyuridine <=> ADP + H+ + dUMP | cytosol | 2.7.1.21 | ECIAI39_1573 | -
2'-Deoxyuridine 5'-monophosphate phosphohydrolase | H2O + dUMP => Phosphate + Deoxyuridine | cytosol | 3.1.3.5 | (ECIAI39_3052 and ECIAI39_3048 and ECIAI39_3051) or ECIAI39_2933 | -
deoxyuridine:orthophosphate 2-deoxy-D-ribosyltransferase | Phosphate + Deoxyuridine <=> Uracil + deoxyribose-1-phosphate | cytosol | 2.4.2.1, 2.4.2.23, 2.4.2.3 | ECIAI39_4916 | -
uracil hydro-lyase (adding D-ribose 5-phosphate;pseudouridine-5'-phosphate-forming) | Uracil + ribose-5-phosphate => H2O + Pseudouridine 5'-phosphate | cytosol | 3.2.-.-, 4.2.1.70 | (ECIAI39_3663 and ECIAI39_2467) or (ECIAI39_2075 and ECIAI39_1605 and ECIAI39_0061 and ECIAI39_2324 and ECIAI39_2002 and ECIAI39_2799) | -
UMP:diphosphate phospho-alpha-D-ribosyltransferase | Uracil + PRPP => PPi + H+ + UMP | cytosol | 2.4.2.9 | ECIAI39_2639 | -
Uridine:phosphate alpha-D-ribosyltransferase | Phosphate + Uridine <=> Uracil + Ribose 1-phosphate | cytosol | 2.4.2.2, 2.4.2.3 | ECIAI39_3171 | -
thymidine:phosphate deoxy-alpha-D-ribosyltransferase | Phosphate + Thymidine <=> Thymine + deoxyribose-1-phosphate | cytosol | 2.4.2.2, 2.4.2.4 | ECIAI39_4914 | -
5,10-Methylenetetrahydrofolate:dUMP C-methyltransferase | 5-10-Methylenetetrahydrofolate + dUMP => dTMP + Dihydrofolate | cytosol | 2.1.1.45 | ECIAI39_3246 | -
Thymidylate 5'-phosphohydrolase | H2O + dTMP => Phosphate + Thymidine | cytosol | 3.1.3.35, 3.1.3.5 | ECIAI39_3052 and ECIAI39_3048 and ECIAI39_3051 | -
ATP:thymidine 5'-phosphotransferase | ATP + Thymidine <=> ADP + H+ + dTMP | cytosol | 2.7.1.21 | ECIAI39_1573 | -
ATP:dTMP phosphotransferase | ATP + H+ + dTMP <=> ADP + dTDP | cytosol | 2.7.4.12, 2.7.4.13, 2.7.4.9 | ECIAI39_2063 | -
dTTP:cytidine 5'-phosphotransferase | TTP + Cytidine <=> CMP + H+ + dTDP | cytosol | 2.7.1.48 | ECIAI39_0947 | -
ATP:dTDP phosphotransferase | ATP + dTDP <=> ADP + TTP | cytosol | 2.7.4.6 | ECIAI39_2719 | -
dGTP:cytidine 5'-phosphotransferase | dGTP + Cytidine <=> CMP + H+ + dGDP | cytosol | 2.7.1.48 | ECIAI39_0947 | -
Cytidine aminohydrolase | H2O + H+ + Cytidine <=> NH3 + Uridine | cytosol | 3.5.4.5 | ECIAI39_2282 | -
dATP:cytidine 5'-phosphotransferase | dATP + Cytidine <=> CMP + H+ + dADP | cytosol | 2.7.1.48 | ECIAI39_0947 | -
dCTP aminohydrolase | H2O + H+ + dCTP => NH3 + dUTP | cytosol | 3.5.4.13 | ECIAI39_0948 | -
NADPH:oxidized-thioredoxin oxidoreductase | NADPH + H+ + trdox <=> NADP + trdrd | cytosol | 1.6.4.5, 1.8.1.9 | ECIAI39_2262 | -
2'-Deoxyuridine 5'-triphosphate:oxydized-thioredoxin 2'-oxidoreductase | CTP + trdrd => H2O + dCTP + trdox | cytosol | 1.17.4.2 | ECIAI39_4713 | -
2'-Deoxyuridine 5'-triphosphate:oxydized-thioredoxin 2'-oxidoreductase | UTP + trdrd => H2O + dUTP + trdox | cytosol | 1.17.4.2 | ECIAI39_4713 | -
2'-Deoxyuridine 5'-diphosphate:oxidized-thioredoxin 2'-oxidoreductase | UDP + trdrd => H2O + dUDP + trdox | cytosol | 1.17.4.1 | ECIAI39_2377 or (ECIAI39_2864 and ECIAI39_2865 and ECIAI39_2866) or ECIAI39_2376 | -
ATP:CDP phosphotransferase | ATP + CDP <=> ADP + CTP | cytosol | 2.7.4.6 | ECIAI39_2719 | -
UTP:ammonia ligase(ADP-forming) | ATP + NH3 + UTP <=> ADP + Phosphate + CTP + 2 H+ | cytosol | 6.3.4.2 | ECIAI39_3199 | -
CTP aminohydrolase | H2O + CTP + H+ => NH3 + UTP | cytosol | 3.5.4.13 | ECIAI39_0948 | -
UTP:L-glutamine amido-ligase (ADP-forming) | H2O + ATP + L-Glutamine + UTP => ADP + Phosphate + L-Glutamate + CTP + 2 H+ | cytosol | 6.3.4.2 | ECIAI39_3199 | -
UTP:cytidine 5'-phosphotransferase | UTP + Cytidine <=> UDP + CMP + H+ | cytosol | 2.7.1.48 | ECIAI39_0947 | -
ATP:UDP phosphotransferase | ATP + UDP <=> ADP + UTP | cytosol | 2.7.4.6 | ECIAI39_2719 | -
2'-Deoxycytidine 5'-monophosphate phosphohydrolase | H2O + dCMP => Phosphate + Deoxycytidine | cytosol | 3.1.3.-, 3.1.3.5 | ECIAI39_3052 and ECIAI39_3048 and ECIAI39_3051 | -
Deoxycytidine aminohydrolase | H2O + H+ + Deoxycytidine => NH3 + Deoxyuridine | cytosol | 3.5.4.14, 3.5.4.5 | ECIAI39_2282 | -
Cytosine aminohydrolase | H2O + H+ + Cytosine => NH3 + Uracil | cytosol | 3.5.4.1 | ECIAI39_0343 | -
Orotidine-5'-phosphate:diphosphate phospho-alpha-D-ribosyl-transferase | PRPP + Orotate => PPi + H+ + Orotidylic acid | cytosol | 2.4.2.10 | ECIAI39_4161 | -
orotidine-5'-phosphate carboxy-lyase (UMP-forming) | H+ + Orotidylic acid => CO2 + UMP | cytosol | 4.1.1.23 | ECIAI39_1622 | -
(S)-Dihydroorotate amidohydrolase | H2O + S-Dihydroorotate <=> H+ + N-Carbamoyl-L-aspartate | cytosol | 3.5.2.3 | ECIAI39_2101 | -
2',3'-Cyclic CMP 3'-nucleotidohydrolase | H2O + 2',3'-Cyclic CMP => H+ + 3'-CMP | cytosol | 3.1.4.16 | ECIAI39_4685 | -
Cytidine-5'-monophosphate phosphohydrolase | H2O + CMP => Phosphate + Cytidine | cytosol | 3.1.3.5, 3.1.3.91 | ECIAI39_3052 and ECIAI39_3048 and ECIAI39_3051 | -
GTP:cytidine 5'-phosphotransferase | GTP + Cytidine <=> GDP + CMP + H+ | cytosol | 2.7.1.-, 2.7.1.48 | ECIAI39_0947 | -
ATP:cytidine 5'-phosphotransferase | ATP + Cytidine <=> ADP + CMP + H+ | cytosol | 2.7.1.-, 2.7.1.213, 2.7.1.48 | ECIAI39_0947 | -
2',3'-Cyclic UMP 3'-nucleotidohydrolase | H2O + 2',3'-Cyclic UMP => H+ + 3'-UMP | cytosol | 3.1.4.16 | ECIAI39_4685 | -
5-Methylcytosine aminohydrolase | H2O + H+ + 5-Methylcytosine => NH3 + Thymine | cytosol | 3.5.4.1 | ECIAI39_0343 | -
hydrogen-carbonate:L-glutamine amido-ligase (ADP-forming, carbamate-phosphorylating) | H2O + 2 ATP + L-Glutamine + H2CO3 => 2 ADP + Phosphate + L-Glutamate + 2 H+ + Carbamoylphosphate | cytosol | 6.3.5.5 | ECIAI39_0034 and ECIAI39_0033 | -
Carbamoyl-phosphate:L-aspartate carbamoyltransferase | L-Aspartate + Carbamoylphosphate => Phosphate + H+ + N-Carbamoyl-L-aspartate | cytosol | 2.1.3.2 | ECIAI39_4720 or ECIAI39_4719 | -

Genes: ECIAI39_2237, ECIAI39_2719, ECIAI39_0947, ECIAI39_3052, ECIAI39_3048, ECIAI39_3051, ECIAI39_4713, ECIAI39_1622, ECIAI39_0343, ECIAI39_4161, ECIAI39_2101, ECIAI39_4685, ECIAI39_4914, ECIAI39_1573, ECIAI39_3663, ECIAI39_2467, ECIAI39_2075, ECIAI39_1605, ECIAI39_0061, ECIAI39_2324, ECIAI39_2002, ECIAI39_2799, ECIAI39_2639, ECIAI39_3199, ECIAI39_4720, ECIAI39_4719, ECIAI39_0948, ECIAI39_0034, ECIAI39_0033, ECIAI39_3171, ECIAI39_2282, ECIAI39_2377, ECIAI39_2864, ECIAI39_2865, ECIAI39_2866, ECIAI39_2376, ECIAI39_2933, ECIAI39_4916, ECIAI39_4158, ECIAI39_2063, ECIAI39_2262, ECIAI39_3246

Subsystem: Pyrimidine metabolism